iGD1575 (diCenzo-GC/Tn-Core): Purine metabolism
Organism: an organism or community that the file does not name
72 reactions and 104 genes.
The model file names no subsystems; reactions are grouped by the subsystem or pathway that their identifiers have in BiGG, VMH, KEGG or MetaCyc, so a group may be only a fragment of its pathway.

- H+ + ATP + Sulfate <=> PPi + APS in the cytosol. ATP:sulfate adenylyltransferase (EC 2.7.7.4), encoded by (smc00091 or sma0855 or smb21223) or (smb21224 or smc00090 or sma0857).
- ATP + APS <=> ADP + 3-phosphoadenylylsulfate in the cytosol. ATP:adenylylsulfate 3'-phosphotransferase (EC 2.7.1.25), encoded by smb21224 or sma0857.
- ATP + GTP <=> AMP + Guanosine 5'-triphosphate,3'-diphosphate in the cytosol. ATP:GTP 3'-pyrophosphotransferase (EC 2.7.6.5), encoded by smc02659.
- H2O + Guanosine 3',5'-bis(diphosphate) => PPi + GDP in the cytosol. Guanosine-3',5'-bis(diphosphate) 3'-pyrophosphohydrolase (EC 3.1.7.2), encoded by smc02659.
- H2O + Allantoate <=> Ureidoglycolate + Urea in the cytosol. Allantoate amidinohydrolase (EC 3.5.3.4), encoded by smb21283.
- 2 H+ + H2O + Urea => CO2 + 2 NH3 in the cytosol. Urea amidohydrolase (EC 3.5.1.5), encoded by (smc01942 and smc01831 and smc01830 and smc01832) or (smc01939 and smc01941 and smc01837).
- Ureidoglycolate <=> Glyoxalate + Urea in the cytosol. (-)-Ureidoglycolate urea-lyase (EC 4.3.2.3), encoded by smb20873.
- 2 H+ + H2O + Ureidoglycolate => CO2 + Glyoxalate + 2 NH3 in the cytosol. Ureidoglycolate amidohydrolase (decarboxylating) (EC 3.5.1.116, 3.5.3.19), encoded by smb20873 or smb20677.
- NAD + Ureidoglycolate <=> H+ + NADH + Oxalurate in the cytosol. (S)-Ureidoglycolate:NAD+ oxidoreductase (EC 1.1.1.154, 1.1.1.350), encoded by sma1459.
- NADP + Ureidoglycolate <=> H+ + NADPH + Oxalurate in the cytosol. (S)-Ureidoglycolate:NADP+ oxidoreductase (EC 1.1.1.154), encoded by sma1459.
- H2O + Ureidoglycine <=> NH3 + Ureidoglycolate in the cytosol. Ureidoglycine aminohydrolase (EC 3.5.3.-, 3.5.3.26), encoded by smb20864.
- ATP + dAMP <=> ADP + dADP in the cytosol. ATP:AMP phosphotransferase (EC 2.7.4.11, 2.7.4.3), encoded by smc01288.
- ATP + dADP <=> ADP + dATP in the cytosol. ATP:nucleoside-diphosphate phosphatransferase (EC 2.7.4.6), encoded by smc00595.
- H2O + dAMP <=> H+ + Phosphate + Deoxyadenosine in the cytosol. 2'-Deoxyadenosine 5'-monophosphate phosphohydrolase (EC 3.1.3.5), encoded by smc04018.
- H+ + H2O + Deoxyadenosine => NH3 + Deoxyinosine in the cytosol. Deoxyadenosine aminohydrolase (EC 3.5.4.4), encoded by smc04120.
- H+ + Phosphate + Deoxyinosine <=> deoxyribose-1-phosphate + HYXN in the cytosol. Deoxyinosine:orthophosphate ribosyltransferase (EC 2.4.2.1, 2.4.2.4), encoded by smc00850 or smc04123.
- PRPP + HYXN => PPi + IMP in the cytosol. IMP:pyrophosphate phosphoribosyltransferase (EC 2.4.2.8), encoded by smc00719.
- H2O + IMP <=> FAICAR in the cytosol. IMP 1,2-hydrolase (decyclizing) (EC 2.1.2.3, 3.5.4.10), encoded by smc04088 and smc04088.
- 10-Formyltetrahydrofolate + AICAR <=> Tetrahydrofolate + FAICAR in the cytosol. 10-Formyltetrahydrofolate:5'-phosphoribosyl-5-amino-4- (EC 2.1.2.3), encoded by smc04088 and smc04088.
- 10-Formyltetrahydrofolate + GAR <=> H+ + Tetrahydrofolate + N-Formyl-GAR in the cytosol. 10-Formyltetrahydrofolate:5'-phosphoribosylglycinamide (EC 2.1.2.2), encoded by smc00614.
- ATP + H2O + L-Glutamine + N-Formyl-GAR => H+ + ADP + Phosphate + L-Glutamate + 5'-Phosphoribosylformylglycinamidine in the cytosol. 5'-Phosphoribosylformylglycinamide:L-glutamine amido-ligase (EC 6.3.5.3), encoded by smc00494 and smc00488 and smc00493.
- ATP + 5'-Phosphoribosylformylglycinamidine <=> H+ + ADP + Phosphate + AIR in the cytosol. 2-(Formamido)-N1-(5-phosphoribosyl)acetamidine cyclo-ligase (EC 6.3.3.1), encoded by smc00615.
- H2O + NAD + IMP <=> H+ + NADH + XMP in the cytosol. IMP:NAD+ oxidoreductase (EC 1.1.1.205), encoded by smc00815.
- ATP + H2O + L-Glutamine + XMP => H+ + PPi + L-Glutamate + AMP + GMP in the cytosol. Xanthosine-5'-phosphate:L-glutamine amido-ligase (AMP-forming) (EC 6.3.5.2), encoded by smc00394.
- ATP + GMP <=> ADP + GDP in the cytosol. ATP:(d)GMP phosphotransferase (EC 2.7.4.8), encoded by smc00577 or smb21170.
- H2O + GMP => H+ + Phosphate + Guanosine in the cytosol. Guanosine 5'-monophosphate phosphohydrolase (EC 3.1.3.5), encoded by smc04018.
- H+ + Phosphate + Guanosine <=> Guanine + Ribose 1-phosphate in the cytosol. guanosine:orthophosphate ribosyltransferase (EC 2.4.2.1, 2.4.2.15), encoded by smc00850 or smc04123.
- H+ + Phosphate + Deoxyguanosine <=> Guanine + deoxyribose-1-phosphate in the cytosol. Deoxyguanosine:orthophosphate ribosyltransferase (EC 2.4.2.1, 2.4.2.4), encoded by smc00850 or smc04123.
- Guanine + PRPP => PPi + GMP in the cytosol. GMP:pyrophosphate phosphoribosyltransferase (EC 2.4.2.22, 2.4.2.7, 2.4.2.8), encoded by smc00719 or smc00945.
- H2O + Guanosine <=> Guanine + D-Ribose in the cytosol. Guanosine ribohydrolase (EC 3.2.2.1, 3.2.2.8), encoded by smc03175 or smc01105 or smb21277.
- H2O + Adenosine <=> Adenine + D-Ribose in the cytosol. Adenosine ribohydrolase (EC 3.2.2.1, 3.2.2.7, 3.2.2.8), encoded by smc03175 or smc01105 or smb21277.
- H2O + Inosine <=> D-Ribose + HYXN in the cytosol. Inosine ribohydrolase (EC 3.2.2.1, 3.2.2.2, 3.2.2.8), encoded by smc03175 or smc01105 or smb21277.
- H2O + Xanthosine <=> XAN + D-Ribose in the cytosol. Xanthosine ribohydrolase (EC 3.2.2.1, 3.2.2.8), encoded by smc03175 or smc01105 or smb21277.
- H+ + Phosphate + Xanthosine <=> Ribose 1-phosphate + XAN in the cytosol. Xanthosine:orthophosphate ribosyltransferase (EC 2.4.2.-, 2.4.2.1), encoded by smc00850 or smc04123.
- H2O + NAD + XAN => H+ + NADH + Urate in the cytosol. xanthine:NAD+ oxidoreductase (EC 1.1.1.204, 1.17.1.4), encoded by (sma2041 and (smb20846 or smb21287 or sma2037) and sma5011) or (smb21011 or smb21286) or (smb21557 or smb21338 or smb20396 or sma2351).
- H2O + NAD + HYXN <=> H+ + NADH + XAN in the cytosol. Xanthine:NAD+ oxidoreductase (EC 1.17.1.4), encoded by sma2041 or (smb21011 or smb21286) or (smb20846 or smb21287 or sma2037) or (smb21557 or smb21338 or smb20396 or sma2351) or sma5011.
- XAN + PRPP => PPi + XMP in the cytosol. XMP:pyrophosphate phosphoribosyltransferase (EC 2.4.2.22, 2.4.2.8), encoded by smc00719 or smc00945.
- H2O + XMP => H+ + Phosphate + Xanthosine in the cytosol. Xanthosine 5'-phosphate phosphohydrolase (EC 3.1.3.5), encoded by smc04018.
- H+ + Phosphate + Adenosine <=> Adenine + Ribose 1-phosphate in the cytosol. Adenosine:orthophosphate ribosyltransferase (EC 2.4.2.1), encoded by smc00850 or smc04123.
- H+ + H2O + Adenine => NH3 + HYXN in the cytosol. Adenine aminohydrolase (EC 3.5.4.2), encoded by sma1718 or smc01533 or smb21278 or sma1715.
- H+ + Phosphate + Inosine <=> Ribose 1-phosphate + HYXN in the cytosol. inosine:orthophosphate ribosyltransferase (EC 2.4.2.1, 2.4.2.15), encoded by smc00850 or smc04123.
- H2O + AMP <=> Adenine + ribose-5-phosphate in the cytosol. AMP phosphoribohydrolase (EC 3.2.2.4), encoded by smc02386.
- Adenine + PRPP => PPi + AMP in the cytosol. AMP:pyrophosphate phosphoribosyltransferase (EC 2.4.2.7, 2.4.2.8), encoded by smc02698.
- H+ + Phosphate + Deoxyadenosine <=> deoxyribose-1-phosphate + Adenine in the cytosol. Deoxyadenosine:orthophosphate ribosyltransferase (EC 2.4.2.1), encoded by smc00850 or smc04123.
- H+ + H2O + Guanine => NH3 + XAN in the cytosol. Guanine aminohydrolase (EC 3.5.4.3), encoded by smb20849 or smb21293.
- L-Aspartate + GTP + IMP => 2 H+ + Phosphate + GDP + Adenylosuccinate in the cytosol. IMP:L-aspartate ligase (GDP-forming) (EC 6.3.4.4), encoded by smc00643.
- Adenylosuccinate <=> Fumarate + AMP in the cytosol. N6-(1,2-Dicarboxyethyl)AMP AMP-lyase (EC 4.3.2.2), encoded by smc00508.
- SAICAR <=> Fumarate + AICAR in the cytosol. 1-(5'-Phosphoribosyl)-5-amino-4-(N-succinocarboxamide)-imidazole (EC 4.3.2.2), encoded by smc00508.
- H2O + IMP => H+ + Phosphate + Inosine in the cytosol. Inosine 5'-monophosphate phosphohydrolase (EC 3.1.3.5, 3.1.3.99), encoded by smc04018.
- H2O + 2',3'-Cyclic AMP => 3'-AMP in the cytosol. 2',3'-Cyclic AMP 3'-nucleotidohydrolase (EC 3.1.4.16), encoded by smc04449.
- ATP + 5'-Phosphoribosyl-4-carboxy-5-aminoimidazole + L-Aspartate => 2 H+ + ADP + Phosphate + SAICAR in the cytosol. 1-(5-Phosphoribosyl)-5-amino-4-carboxyimidazole:L-aspartate ligase (EC 6.3.2.6), encoded by smc00495.
- ATP + IDP <=> ADP + ITP in the cytosol. ATP:nucleoside-diphosphate phosphatransferase (EC 2.7.4.6), encoded by smc00595.
- H2O + 2',3'-Cyclic GMP => Gp in the cytosol. 2',3'-Cyclic GMP 3'-nucleotidohydrolase (EC 3.1.4.16), encoded by smc04449.
- H2O + L-Glutamine + PRPP => PPi + L-Glutamate + 5-Phosphoribosylamine in the cytosol. 5-Phosphoribosylamine:pyrophosphate phosphoribosyltransferase (EC 2.4.2.14), encoded by smc00554.
- Glycine + ATP + 5-Phosphoribosylamine => H+ + ADP + Phosphate + GAR in the cytosol. 5-Phospho-D-ribosylamine:glycine ligase (ADP-forming) (EC 6.3.4.13), encoded by smc00993.
- ATP + AMP <=> 2 ADP in the cytosol. ATP:AMP phosphotransferase (EC 2.7.4.3), encoded by smc01288.
- H+ + 5'-Phosphoribosyl-4-carboxy-5-aminoimidazole => CO2 + AIR in the cytosol. 1-(5-Phospho-D-ribosyl)-5-amino-4-imidazolecarboxylate carboxy-lyase (EC 4.1.1.21), encoded by smc04002 or smc04001.
- ATP => PPi + cAMP in the cytosol. ATP pyrophosphate-lyase (cyclizing) (EC 4.6.1.1), encoded by sma2357 or smb20300 or smc04307 or sma1965 or sma1591 or smc01491 or smc02285 or sma1046 or sma0464 or smb21257 or smc03985 or smc03937 or smb20707 or smc01818 or sma1789 or smc04292 or smc04343 or sma0601 or sma1583 or smb20539 or smc04172 or smc03099 or smb21258 or smb20358 or sma0664 or smb20257 or smc00621 or smc02176 or smb20702 or smc01198 or smc00339 or smb20776.
- H2O + dGMP => H+ + Phosphate + Deoxyguanosine in the cytosol. 2'-Deoxyguanosine 5'-monophosphate phosphohydrolase (EC 3.1.3.5), encoded by smc04018.
- H2O + dGTP <=> H+ + Deoxyguanosine + Triphosphate in the cytosol. dGTP triphosphohydrolase (EC 3.1.5.1), encoded by smc02074.
- ATP + dGMP <=> ADP + dGDP in the cytosol. ATP:(d)GMP phosphotransferase (EC 2.7.4.12, 2.7.4.8), encoded by smc00577 or smb21170.
- ATP + dGDP <=> ADP + dGTP in the cytosol. ATP:nucleoside-diphosphate phosphatransferase (EC 2.7.4.6), encoded by smc00595.
- H2O + AMP => H+ + Phosphate + Adenosine in the cytosol. Adenosine 5'-monophosphate phosphohydrolase (EC 3.1.3.5), encoded by smc04018.
- H+ + H2O + Adenosine => NH3 + Inosine in the cytosol. Adenosine aminohydrolase (EC 3.5.4.4), encoded by smc04120.
- ATP + GDP <=> ADP + GTP in the cytosol. ATP:nucleoside-diphosphate phosphatransferase (EC 2.7.4.6), encoded by smc00595.
- ATP + H2O => H+ + ADP + Phosphate in the cytosol. ATP phosphohydrolase (protein-secreting) (EC 3.6.1.15, 3.6.1.3, 3.6.1.5), encoded by unknown gene.
- H+ + 5-Hydroxy-2-oxo-4-ureido-2,5-dihydro-1H-imidazole-5-carboxylate => CO2 + (R)-Allantoin in the cytosol. rxn04457, encoded by unknown gene.
- Allantoin <=> (R)-Allantoin in the cytosol. (S)(+)-Allantoin racemase (EC 5.1.99.3), encoded by smc02427 or sma1652.
- H+ + 5-Hydroxy-2-oxo-4-ureido-2,5-dihydro-1H-imidazole-5-carboxylate => CO2 + Allantoin in the cytosol. rxn04456 (EC 4.1.1.-), encoded by unknown gene.
- ATP + CO2 + NH3 <=> H+ + ADP + Carbamoylphosphate in the cytosol. ATP:carbamate phosphotransferase (EC 2.7.2.2), encoded by sma0697.
- ADP + trdrd => H2O + trdox + dADP in the cytosol. Ribonucleotide reductase: ADP (EC 1.17.4.1), encoded by smc01237.
- trdrd + GDP => H2O + trdox + dGDP in the cytosol. Ribonucleotide reductase: GDP (EC 1.17.4.1), encoded by smc01237.

Genes: smc00615, smc00850, smc04123, smb20873, smb20677, smc04120, smc00091, sma0855, smb21223, smb21224, smc00090, sma0857, smc04088, smc00719, smc00945, smc00595, smc02659, smb21283, smc01288, sma1459, smc04018, smc00577, smb21170, smc00508, smc04449, smc00495, sma2041, smb20846, smb21287, sma2037, sma5011, smb21011, smb21286, smb21557, smb21338, smb20396, sma2351, smc00494, smc00488, smc00493, smc03175, smc01105, smb21277, smc00394, smc02427, sma1652, smc00554, smc00815, sma1718, smc01533, smb21278, sma1715, smc02386, smc04002, smc04001, smc02698, smc00643, sma2357, smb20300, smc04307, sma1965, sma1591, smc01491, smc02285, sma1046, sma0464, smb21257, smc03985, smc03937, smb20707, smc01818, sma1789, smc04292, smc04343, sma0601, sma1583, smb20539, smc04172, smc03099, smb21258, smb20358, sma0664, smb20257, smc00621, smc02176, smb20702, smc01198, smc00339, smb20776, smc00614, smb20849, smb21293, smc02074, smc00993, smc01942, smc01831, smc01830, smc01832, smc01939, smc01941, smc01837, sma0697, smc01237, smb20864